One subsystem of GCF_001421965 (apachecolab/GEM-Generation-Pipeline), a genome-scale metabolic model of an organism or community that the file does not name: 195 reactions and 72 genes (part 2 of 2).
The model file names no subsystems; reactions are grouped by the subsystem or pathway that their identifiers have in BiGG, VMH, KEGG or MetaCyc, so a group may be only a fragment of its pathway.

- M-Xylene [periplasm] <-> M-Xylene [cytosol]. Passive diffusion, no gene assigned.
- H+ [periplasm] + Potassium [periplasm] + Nickel [cytosol] -> H+ [cytosol] + Potassium [cytosol] + Nickel [periplasm]. Nickel transport out via antiport (periplasm), encoded by WP_056002004.1.
- ATP [cytosol] + H2O [cytosol] + Nitrate [periplasm] -> ADP [cytosol] + H+ [cytosol] + Nitrate [cytosol] + Phosphate [cytosol]. Nitrate transport via ABC system (periplasm) (EC 3.6.3.26), encoded by WP_056004286.1.
- H+ [periplasm] + Nitrate [periplasm] -> H+ [cytosol] + Nitrate [cytosol]. Nitrate transport in via proton symport (periplasm), encoded by WP_056004284.1.
- ATP [cytosol] + H2O [cytosol] + 1,2-didodecanoyl-sn-glycerol 3-phosphate [cytosol] -> ADP [cytosol] + H+ [cytosol] + 1,2-didodecanoyl-sn-glycerol 3-phosphate [periplasm] + Phosphate [cytosol]. Phosphatidate transport via ABC system (n-C12:0, periplasm), encoded by WP_056001660.1 or WP_056625253.1.
- ATP [cytosol] + H2O [cytosol] + 1,2-ditetradecanoyl-sn-glycerol 3-phosphate [cytosol] -> ADP [cytosol] + H+ [cytosol] + 1,2-ditetradecanoyl-sn-glycerol 3-phosphate [periplasm] + Phosphate [cytosol]. Phosphatidate transport via ABC system (n-C14:0, periplasm), encoded by WP_056001660.1 or WP_056625253.1.
- ATP [cytosol] + H2O [cytosol] + 1,2-ditetradec-7-enoyl-sn-glycerol 3-phosphate [cytosol] -> ADP [cytosol] + H+ [cytosol] + 1,2-ditetradec-7-enoyl-sn-glycerol 3-phosphate [periplasm] + Phosphate [cytosol]. Phosphatidate transport via ABC system (n-C14:1, periplasm), encoded by WP_056001660.1 or WP_056625253.1.
- ATP [cytosol] + H2O [cytosol] + 1,2-dihexadecanoyl-sn-glycerol 3-phosphate [cytosol] -> ADP [cytosol] + H+ [cytosol] + 1,2-dihexadecanoyl-sn-glycerol 3-phosphate [periplasm] + Phosphate [cytosol]. Phosphatidate transport via ABC system (n-C16:0, periplasm), encoded by WP_056001660.1 or WP_056625253.1.
- ATP [cytosol] + H2O [cytosol] + 1,2-dihexadec-9-enoyl-sn-glycerol 3-phosphate [cytosol] -> ADP [cytosol] + H+ [cytosol] + 1,2-dihexadec-9-enoyl-sn-glycerol 3-phosphate [periplasm] + Phosphate [cytosol]. Phosphatidate transport via ABC system (n-C16:1, periplasm), encoded by WP_056001660.1 or WP_056625253.1.
- ATP [cytosol] + H2O [cytosol] + 1,2-dioctadecanoyl-sn-glycerol 3-phosphate [cytosol] -> ADP [cytosol] + H+ [cytosol] + 1,2-dioctadecanoyl-sn-glycerol 3-phosphate [periplasm] + Phosphate [cytosol]. Phosphatidate transport via ABC system (n-C18:0, periplasm), encoded by WP_056001660.1 or WP_056625253.1.
- ATP [cytosol] + H2O [cytosol] + 1,2-dioctadec-11-enoyl-sn-glycerol 3-phosphate [cytosol] -> ADP [cytosol] + H+ [cytosol] + 1,2-dioctadec-11-enoyl-sn-glycerol 3-phosphate [periplasm] + Phosphate [cytosol]. Phosphatidate transport via ABC system (n-C18:1, periplasm), encoded by WP_056001660.1 or WP_056625253.1.
- ATP [cytosol] + H2O [cytosol] + Phosphatidylethanolamine (didodecanoyl, n-C12:0) [cytosol] -> ADP [cytosol] + H+ [cytosol] + Phosphatidylethanolamine (didodecanoyl, n-C12:0) [periplasm] + Phosphate [cytosol]. Phosphatidylethanolamine transport via ABC system (n-C12:0, periplasm), encoded by WP_056001660.1 or WP_056625253.1.
- ATP [cytosol] + H2O [cytosol] + Phosphatidylethanolamine (ditetradecanoyl, n-C14:0) [cytosol] -> ADP [cytosol] + H+ [cytosol] + Phosphatidylethanolamine (ditetradecanoyl, n-C14:0) [periplasm] + Phosphate [cytosol]. Phosphatidylethanolamine transport via ABC system (n-C14:0, periplasm), encoded by WP_056001660.1 or WP_056625253.1.
- ATP [cytosol] + H2O [cytosol] + Phosphatidylethanolamine (ditetradec-7-enoyl, n-C14:1) [cytosol] -> ADP [cytosol] + H+ [cytosol] + Phosphatidylethanolamine (ditetradec-7-enoyl, n-C14:1) [periplasm] + Phosphate [cytosol]. Phosphatidylethanolamine transport via ABC system (n-C14:1, periplasm), encoded by WP_056001660.1 or WP_056625253.1.
- ATP [cytosol] + H2O [cytosol] + Phosphatidylethanolamine (dihexadecanoyl, n-C16:0) [cytosol] -> ADP [cytosol] + H+ [cytosol] + Phosphatidylethanolamine (dihexadecanoyl, n-C16:0) [periplasm] + Phosphate [cytosol]. Phosphatidylethanolamine transport via ABC system (n-C16:0, periplasm), encoded by WP_056001660.1 or WP_056625253.1.
- ATP [cytosol] + H2O [cytosol] + Phosphatidylethanolamine (dihexadec-9enoyl, n-C16:1) [cytosol] -> ADP [cytosol] + H+ [cytosol] + Phosphatidylethanolamine (dihexadec-9enoyl, n-C16:1) [periplasm] + Phosphate [cytosol]. Phosphatidylethanolamine transport via ABC system (n-C16:1, periplasm), encoded by WP_056001660.1 or WP_056625253.1.
- ATP [cytosol] + H2O [cytosol] + Phosphatidylethanolamine (dioctadecanoyl, n-C18:0) [cytosol] -> ADP [cytosol] + H+ [cytosol] + Phosphatidylethanolamine (dioctadecanoyl, n-C18:0) [periplasm] + Phosphate [cytosol]. Phosphatidylethanolamine transport via ABC system (n-C18:0, periplasm), encoded by WP_056001660.1 or WP_056625253.1.
- ATP [cytosol] + H2O [cytosol] + Phosphatidylethanolamine (dioctadec-11-enoyl, n-C18:1) [cytosol] -> ADP [cytosol] + H+ [cytosol] + Phosphatidylethanolamine (dioctadec-11-enoyl, n-C18:1) [periplasm] + Phosphate [cytosol]. Phosphatidylethanolamine transport via ABC system (n-C18:1, periplasm), encoded by WP_056001660.1 or WP_056625253.1.
- ATP [cytosol] + H2O [cytosol] + Phosphatidylglycerol (didodecanoyl, n-C12:0) [cytosol] -> ADP [cytosol] + H+ [cytosol] + Phosphatidylglycerol (didodecanoyl, n-C12:0) [periplasm] + Phosphate [cytosol]. Phosphatidylglycerol transport via ABC system (n-C12:0, periplasm), encoded by WP_056001660.1 or WP_056625253.1.
- ATP [cytosol] + H2O [cytosol] + Phosphatidylglycerol (ditetradecanoyl, n-C14:0) [cytosol] -> ADP [cytosol] + H+ [cytosol] + Phosphatidylglycerol (ditetradecanoyl, n-C14:0) [periplasm] + Phosphate [cytosol]. Phosphatidylglycerol transport via ABC system (n-C14:0, periplasm), encoded by WP_056001660.1 or WP_056625253.1.
- ATP [cytosol] + H2O [cytosol] + Phosphatidylglycerol (ditetradec-7-enoyl, n-C14:1) [cytosol] -> ADP [cytosol] + H+ [cytosol] + Phosphatidylglycerol (ditetradec-7-enoyl, n-C14:1) [periplasm] + Phosphate [cytosol]. Phosphatidylglycerol transport via ABC system (n-C14:1, periplasm), encoded by WP_056001660.1 or WP_056625253.1.
- ATP [cytosol] + H2O [cytosol] + Phosphatidylglycerol (dihexadecanoyl, n-C16:0) [cytosol] -> ADP [cytosol] + H+ [cytosol] + Phosphatidylglycerol (dihexadecanoyl, n-C16:0) [periplasm] + Phosphate [cytosol]. Phosphatidylglycerol transport via ABC system (n-C16:0, periplasm), encoded by WP_056001660.1 or WP_056625253.1.
- ATP [cytosol] + H2O [cytosol] + Phosphatidylglycerol (dihexadec-9-enoyl, n-C16:1) [cytosol] -> ADP [cytosol] + H+ [cytosol] + Phosphatidylglycerol (dihexadec-9-enoyl, n-C16:1) [periplasm] + Phosphate [cytosol]. Phosphatidylglycerol transport via ABC system (n-C16:1, periplasm), encoded by WP_056001660.1 or WP_056625253.1.
- ATP [cytosol] + H2O [cytosol] + Phosphatidylglycerol (dioctadecanoyl, n-C18:0) [cytosol] -> ADP [cytosol] + H+ [cytosol] + Phosphatidylglycerol (dioctadecanoyl, n-C18:0) [periplasm] + Phosphate [cytosol]. Phosphatidylglycerol transport via ABC system (n-C18:0, periplasm), encoded by WP_056001660.1 or WP_056625253.1.
- ATP [cytosol] + H2O [cytosol] + Phosphatidylglycerol (dioctadec-11-enoyl, n-C18:1) [cytosol] -> ADP [cytosol] + H+ [cytosol] + Phosphatidylglycerol (dioctadec-11-enoyl, n-C18:1) [periplasm] + Phosphate [cytosol]. Phosphatidylglycerol transport via ABC system (n-C18:1, periplasm), encoded by WP_056001660.1 or WP_056625253.1.
- ATP [cytosol] + H2O [cytosol] + Phosphatidylglycerophosphate (didodecanoyl, n-C12:0) [cytosol] -> ADP [cytosol] + H+ [cytosol] + Phosphatidylglycerophosphate (didodecanoyl, n-C12:0) [periplasm] + Phosphate [cytosol]. Phosphatidylglycerophosphate transport via ABC system (n-C12:0, periplasm), encoded by WP_056001660.1 or WP_056625253.1.
- ATP [cytosol] + H2O [cytosol] + Phosphatidylglycerophosphate (ditetradecanoyl, n-C14:0) [cytosol] -> ADP [cytosol] + H+ [cytosol] + Phosphatidylglycerophosphate (ditetradecanoyl, n-C14:0) [periplasm] + Phosphate [cytosol]. Phosphatidylglycerophosphate transport via ABC system (n-C14:0, periplasm), encoded by WP_056001660.1 or WP_056625253.1.
- ATP [cytosol] + H2O [cytosol] + Phosphatidylglycerophosphate (ditetradec-7-enoyl, n-C14:1) [cytosol] -> ADP [cytosol] + H+ [cytosol] + Phosphatidylglycerophosphate (ditetradec-7-enoyl, n-C14:1) [periplasm] + Phosphate [cytosol]. Phosphatidylglycerophosphate transport via ABC system (n-C14:1, periplasm), encoded by WP_056001660.1 or WP_056625253.1.
- ATP [cytosol] + H2O [cytosol] + Phosphatidylglycerophosphate (dihexadecanoyl, n-C16:0) [cytosol] -> ADP [cytosol] + H+ [cytosol] + Phosphatidylglycerophosphate (dihexadecanoyl, n-C16:0) [periplasm] + Phosphate [cytosol]. Phosphatidylglycerophosphate transport via ABC system (n-C16:0, periplasm), encoded by WP_056001660.1 or WP_056625253.1.
- ATP [cytosol] + H2O [cytosol] + Phosphatidylglycerophosphate (dihexadec-9-enoyl, n-C16:1) [cytosol] -> ADP [cytosol] + H+ [cytosol] + Phosphatidylglycerophosphate (dihexadec-9-enoyl, n-C16:1) [periplasm] + Phosphate [cytosol]. Phosphatidylglycerophosphate transport via ABC system (n-C16:1, periplasm), encoded by WP_056001660.1 or WP_056625253.1.
- ATP [cytosol] + H2O [cytosol] + Phosphatidylglycerophosphate (dioctadecanoyl, n-C18:0) [cytosol] -> ADP [cytosol] + H+ [cytosol] + Phosphatidylglycerophosphate (dioctadecanoyl, n-C18:0) [periplasm] + Phosphate [cytosol]. Phosphatidylglycerophosphate transport via ABC system (n-C18:0, periplasm), encoded by WP_056001660.1 or WP_056625253.1.
- ATP [cytosol] + H2O [cytosol] + Phosphatidylglycerophosphate (dioctadec-11-enoyl, n-C18:1) [cytosol] -> ADP [cytosol] + H+ [cytosol] + Phosphatidylglycerophosphate (dioctadec-11-enoyl, n-C18:1) [periplasm] + Phosphate [cytosol]. Phosphatidylglycerophosphate transport via ABC system (n-C18:1, periplasm), encoded by WP_056001660.1 or WP_056625253.1.
- H2O [cytosol] + Diphosphate [cytosol] -> H+ [periplasm] + 2 Phosphate [cytosol]. Inorganic diphosphatase (one proton translocation) (periplasm) (EC 3.6.1.1), encoded by WP_056002380.1.
- H+ [periplasm] + Propionate (n-C3:0) [periplasm] -> H+ [cytosol] + Propionate (n-C3:0) [cytosol]. H+/Propionate symporter (periplasm), no gene assigned.
- ATP [cytosol] + H2O [cytosol] + L-Prolinylglycine [periplasm] -> ADP [cytosol] + H+ [cytosol] + Phosphate [cytosol] + L-Prolinylglycine [cytosol]. L-Prolinylglycine (Pro-Gly) transport via ABC system (periplasm), encoded by WP_055996461.1 or (WP_055996461.1 and WP_055996464.1).
- H+ [periplasm] + L-Proline [periplasm] -> H+ [cytosol] + L-Proline [cytosol]. L-proline reversible transport via proton symport (periplasm), encoded by WP_056003254.1.
- ATP [cytosol] + H2O [cytosol] + Putrescine [periplasm] -> ADP [cytosol] + H+ [cytosol] + Phosphate [cytosol] + Putrescine [cytosol]. Putrescine transport via ABC system (periplasm) (EC 3.6.3.31), encoded by WP_055999073.1.
- Sodium [periplasm] + Pyruvate [periplasm] -> Sodium [cytosol] + Pyruvate [cytosol]. Pyruvate transport via sodium symport, no gene assigned.
- P-methyltoluene [periplasm] -> P-methyltoluene [cytosol]. P methyltoluene passive diffusion, no gene assigned.
- Quinate [periplasm] <-> Quinate [cytosol]. Quinate transport (periplasm), no gene assigned.
- H+ [periplasm] + Quinate [periplasm] -> H+ [cytosol] + Quinate [cytosol]. Quinateproton symport transport, encoded by WP_056003254.1.
- 3 Hydroxy 4Z decenic acid [periplasm] <-> 3 Hydroxy 4Z decenic acid [cytosol]. R 3 Hydroxy acid transport diffusion C101   periplasm, no gene assigned.
- ATP [cytosol] + H2O [cytosol] + D-Ribose [periplasm] -> ADP [cytosol] + H+ [cytosol] + Phosphate [cytosol] + D-Ribose [cytosol]. D-ribose transport via ABC system (periplasm) (EC 3.6.3.17), encoded by WP_055994913.1 or WP_235531608.1 or (WP_055995182.1 and WP_055999897.1).
- ATP [cytosol] + H2O [cytosol] + Salmochelin-S4 [cytosol] -> ADP [cytosol] + H+ [cytosol] + Phosphate [cytosol] + Salmochelin-S4 [periplasm]. Salmochelin S4 transport via ABC system periplasm, encoded by WP_056001849.1.
- Salmochelin-SX [periplasm] <-> Salmochelin-SX [cytosol]. Salmochelin SX facilitated transport periplasm, no gene assigned.
- Phosphoenolpyruvate [cytosol] + Sucrose [periplasm] -> Pyruvate [cytosol] + Sucrose 6-phosphate [cytosol]. Sucrose transport via PEP:Pyr  (periplasm), encoded by WP_056000078.1 and WP_056000966.1.
- ATP [cytosol] + H2O [cytosol] + Taurine [periplasm] -> ADP [cytosol] + H+ [cytosol] + Phosphate [cytosol] + Taurine [cytosol]. Taurine transport via ABC system (periplasm) (EC 3.6.3.36), encoded by WP_056002059.1.
- Thiocyanate [periplasm] <-> Thiocyanate [cytosol]. Thiocyanate transport via diffusion  periplasm to periplasm, spontaneous (no gene).
- H+ [periplasm] + Thymidine [periplasm] -> H+ [cytosol] + Thymidine [cytosol]. Thymidine transport in via proton symport (periplasm), encoded by WP_235530465.1.
- 2 4 6 Trinitrotoluene [periplasm] -> 2 4 6 Trinitrotoluene [cytosol]. Trinitrotoluene transport via diffusion  periplasm to cytosol  irreversible, no gene assigned.
- H+ [periplasm] + Toluene [periplasm] -> H+ [cytosol] + Toluene [cytosol]. Toluene transport in via proton symport, no gene assigned.
- Phosphoenolpyruvate [cytosol] + Trehalose [periplasm] -> Pyruvate [cytosol] + Alpha,alpha'-Trehalose 6-phosphate [cytosol]. Trehalose transport via PEP:Pyr PTS (periplasm) (EC 2.7.1.69), encoded by WP_056000078.1 and WP_056000966.1.
- H+ [periplasm] + Tetracycline [periplasm] -> H+ [cytosol] + Tetracycline [cytosol]. Tetracycline transport, no gene assigned.
- H+ [periplasm] + Urate [periplasm] -> H+ [cytosol] + Urate [cytosol]. Uric acid transporter, encoded by WP_200910813.1.
- H+ [periplasm] + Uridine [periplasm] -> H+ [cytosol] + Uridine [cytosol]. Uridine transport in via proton symport (periplasm), encoded by WP_235530465.1.
- H+ [periplasm] + Xanthine [periplasm] -> H+ [cytosol] + Xanthine [cytosol]. Xanthine transport in via proton symport (periplasm), encoded by WP_200910813.1.
- Xanthine [periplasm] <-> Xanthine [cytosol]. Xanthine reversible transport (periplasm), no gene assigned.
- H+ [periplasm] + Xanthosine [periplasm] -> H+ [cytosol] + Xanthosine [cytosol]. Xanthosine transport via proton symport (periplasm), encoded by WP_235530465.1.
- H+ [periplasm] + D-Xylose [periplasm] -> H+ [cytosol] + D-Xylose [cytosol]. D-xylose transport in via proton symport (periplasm), encoded by WP_200910869.1.
- H+ [periplasm] + Potassium [periplasm] + Zinc [cytosol] -> H+ [cytosol] + Potassium [cytosol] + Zinc [periplasm]. Zinc transport out via antiport (periplasm), encoded by WP_056002004.1.
- 4-Hydroxybenzoate [cytosol] + H+ [periplasm] -> 4-Hydroxybenzoate [periplasm] + H+ [cytosol]. 4-hydroxybenzoate transport out via antiporter, encoded by WP_055998199.1.
- 4-Hydroxybenzoate [periplasm] + H+ [periplasm] -> 4-Hydroxybenzoate [cytosol] + H+ [cytosol]. UHBZ1t LPAREN pp RPAREN, encoded by WP_056001304.1.
- ATP [cytosol] + H2O [cytosol] + (2R,4S)-2-methyl-2,3,3,4-tetrahydroxytetrahydrofuran [periplasm] -> ADP [cytosol] + H+ [cytosol] + (2R,4S)-2-methyl-2,3,3,4-tetrahydroxytetrahydrofuran [cytosol] + Phosphate [cytosol]. Autoinducer-2 ABC transporter, no gene assigned.
- (2R,4S)-2-methyl-2,3,3,4-tetrahydroxytetrahydrofuran [cytosol] -> (2R,4S)-2-methyl-2,3,3,4-tetrahydroxytetrahydrofuran [periplasm]. Quorum signal AI-2 exporter, encoded by WP_056001520.1.
- L-Alanine [periplasm] + H+ [periplasm] -> L-Alanine [cytosol] + H+ [cytosol]. L-alanine transport in via proton symport (periplasm), encoded by WP_082449766.1.
- L-Alanine [cytosol] -> L-Alanine [periplasm]. L-alanine export via facilited diffusion, no gene assigned.
- Citrate [cytosol] + H+ [periplasm] -> Citrate [periplasm] + H+ [cytosol]. Citrate transport out via proton antiport (periplasm), no gene assigned.
- Citrate [periplasm] + H+ [periplasm] -> Citrate [cytosol] + H+ [cytosol]. Citrate proton symport periplasm, encoded by WP_055998178.1.
- D-Carnitine [periplasm] + H+ [periplasm] -> D-Carnitine [cytosol] + H+ [cytosol]. D-carnitine outward transport (H+ antiport), encoded by WP_056003254.1.
- D-Carnitine [cytosol] + L-Carnitine [periplasm] -> D-Carnitine [periplasm] + L-Carnitine [cytosol]. L-carnitine/D-carnitine antiporter (periplasm), no gene assigned.
- ATP [cytosol] + Chromate [periplasm] + H2O [cytosol] -> ADP [cytosol] + Chromate [cytosol] + H+ [cytosol] + Phosphate [cytosol]. Chromate transport via ABC system (periplasm), no gene assigned.
- Chromate [cytosol] + H+ [periplasm] -> Chromate [periplasm] + H+ [cytosol]. Chromate transport out via proton antiport (cytoplasm to periplasm), encoded by WP_055995726.1.
- Formate [periplasm] + H+ [periplasm] -> Formate [cytosol] + H+ [cytosol]. Formate transport via proton symport (uptake only, periplasm), encoded by WP_056002587.1 or WP_082449811.1.
- Formate [cytosol] -> Formate [periplasm]. Formate transport via diffusion (cytoplasm to periplasm), encoded by WP_056002587.1.
- Glycine betaine [periplasm] + H+ [periplasm] -> Glycine betaine [cytosol] + H+ [cytosol]. Glycine betaine transport via proton symport (periplasm), encoded by WP_056003254.1.
- Glycine betaine [cytosol] + H+ [periplasm] -> Glycine betaine [periplasm] + H+ [cytosol]. Glycine betaine transport via proton antiport (periplasm), encoded by WP_055995827.1.
- Guanosine [periplasm] + H+ [periplasm] -> Guanosine [cytosol] + H+ [cytosol]. Guanosine transport in via proton symport (periplasm), encoded by WP_235530465.1.
- Guanosine [cytosol] + H+ [periplasm] -> Guanosine [periplasm] + H+ [cytosol]. Guanosine transport out via proton antiport (periplasm), encoded by WP_056003579.1.
- ATP [cytosol] + Reduced glutathione [cytosol] + H2O [cytosol] -> ADP [cytosol] + Reduced glutathione [periplasm] + H+ [cytosol] + Phosphate [cytosol]. Glutathione export via ABC system (cytoplasm to periplasm), no gene assigned.
- ATP [cytosol] + Reduced glutathione [periplasm] + H2O [cytosol] -> ADP [cytosol] + Reduced glutathione [cytosol] + H+ [cytosol] + Phosphate [cytosol]. Reduced glutathione via ABC system (periplasm), encoded by (WP_055996461.1 and WP_055996467.1) or (WP_055996461.1 and WP_055996467.1 and WP_235531645.1).
- H+ [periplasm] + Inosine [periplasm] -> H+ [cytosol] + Inosine [cytosol]. Inosine transport in via proton symport (periplasm), encoded by WP_235530465.1.
- H+ [periplasm] + Inosine [cytosol] -> H+ [cytosol] + Inosine [periplasm]. Inosine transport out via proton antiport (perisplasm), encoded by WP_056003579.1.
- H+ [periplasm] + Melibiose [periplasm] -> H+ [cytosol] + Melibiose [cytosol]. Melibiose transport in via symport (periplasm), encoded by WP_235519727.1.
- H+ [periplasm] + Melibiose [cytosol] -> H+ [cytosol] + Melibiose [periplasm]. Melibiose transport in via antiport (periplasm), encoded by WP_235531722.1.
- ATP [cytosol] + H2O [cytosol] + L-Methionine [periplasm] -> ADP [cytosol] + H+ [cytosol] + L-Methionine [cytosol] + Phosphate [cytosol]. L-methionine transport via ABC system (periplasm), encoded by WP_056000941.1.
- H+ [periplasm] + L-Methionine [cytosol] -> H+ [cytosol] + L-Methionine [periplasm]. L-methionine tranport out via proton antiport (periplasm), no gene assigned.
- ATP [cytosol] + H2O [cytosol] + Protoheme [periplasm] -> ADP [cytosol] + H+ [cytosol] + Protoheme [cytosol] + Phosphate [cytosol]. Protoheme transport via ABC system  periplasm to cytosol, encoded by WP_056000515.1 and WP_056000518.1.
- ATP [cytosol] + H2O [cytosol] + Protoheme [cytosol] -> ADP [cytosol] + H+ [cytosol] + Protoheme [periplasm] + Phosphate [cytosol]. Protoheme transport via ABC system (periplasm) (EC 3.6.3.41), encoded by WP_055994520.1 or WP_055996692.1 or (WP_055996692.1 and WP_082449252.1) or (WP_055996695.1 and WP_082449252.1).
- ATP [cytosol] + H2O [cytosol] + Spermidine [periplasm] -> ADP [cytosol] + H+ [cytosol] + Phosphate [cytosol] + Spermidine [cytosol]. Spermidine transport via ABC system (periplasm) (EC 3.6.3.31), no gene assigned.
- H+ [periplasm] + Spermidine [cytosol] -> H+ [cytosol] + Spermidine [periplasm]. Spermidine transport out via proton antiport (periplasm), encoded by WP_055995762.1.
- H+ [periplasm] + Uracil [periplasm] -> H+ [cytosol] + Uracil [cytosol]. Uracil transport in via proton symport (periplasm), encoded by WP_200910813.1.
- Uracil [cytosol] -> Uracil [periplasm]. Uracil export via facillitated diffusion (periplasm), no gene assigned.

Subsystem: Transport, Inner Membrane